342942.7 (emmamglass/ProbioticsAndWomensHealth): Propanoate metabolism
Organism: Mediterraneibacter glycyrrhizinilyticus
6 reactions and 15 genes.
The model file names no subsystems; reactions are grouped by the subsystem or pathway that their identifiers have in BiGG, VMH, KEGG or MetaCyc, so a group may be only a fragment of its pathway.
Identifiers like rgn:RGna_06690 are KEGG genes, often of other species, which seem to stand in for this genome's matching genes.

1. Propane-1,2-Diol Hydro-Lyase, EC 4.2.1.28
   (2S)-propane-1,2-diol => Propanal + H2O  (cytosol)
   Genes: rgn:RGna_06690 or rgn:RGna_06685

2. Propane-1,3-diol:NAD+ 1-oxidoreductase, EC 1.1.1.1, 1.1.1.202
   NADH + H+ + Propanal <=> Optal + NAD  (cytosol)
   Genes: rgn:RGna_15100 or yel:LC20_02023

3. ATP:propanoate phosphotransferase, EC 2.7.2.1, 2.7.2.15
   Propionate + ATP <=> ADP + Propionyl phosphate  (cytosol)
   Genes: csci:HDCHBGLK_02912

4. PTAALT-RXN, EC 2.3.1.-, 2.3.1.222, 2.3.1.8
   Phosphate + Propionyl-CoA <=> Propionyl phosphate + CoA  (cytosol)
   Genes: ols:Olsu_0526 or rtg:NCTC13098_06494 or rgn:RGna_15075 or spat:A0O21_06450 or csci:HDCHBGLK_01654 or rgn:RGna_02000

5. 2-Oxobutanoate formate lyase, EC 2.3.1.-, 2.3.1.54
   CoA + 2-Oxobutyrate <=> Formate + Propionyl-CoA  (cytosol)
   Genes: rgn:RGna_15025 or rto:RTO_15390

6. Glycerone-Phosphate Phosphate-Lyase (Methylglyoxal-Forming), EC 4.2.3.3
   Glycerone-phosphate => Phosphate + 2-Oxopropanal  (cytosol)
   Genes: rgn:RGna_03025 or csci:HDCHBGLK_03220